Organism: Escherichia coli
Category: Metabolite Pathway / Metabolic

Summary:
Phospholipids are membrane components in E. coli. The major phospholipids of E. coli are phosphatidylethanolamine, phosphatidylglycerol, and cardiolipin. All phospholipids contain sn-glycerol-3-phosphate esterified with fatty acids at the sn-1 and sn-2 positions. The reaction starts from a glycerone phosphate (dihydroxyacetone phosphate) produced in glycolysis. The glycerone phosphate is transformed into an sn-glycerol 3-phosphate (glycerol 3 phosphate) by NADPH-driven glycerol-3-phosphate dehydrogenase. sn-Glycerol 3-phosphate is transformed to a 1-acyl-sn-glycerol 3-phosphate (lysophosphatidic acid). This can be achieved by an sn-glycerol-3-phosphate acyltransferase that interacts either with a long-chain acyl-CoA or with an acyl-[acp]. The 1-acyl-sn-glycerol 3-phosphate is transformed into a 1,2-diacyl-sn-glycerol 3-phosphate (phosphatidic acid) through a 1-acylglycerol-3-phosphate O-acyltransferase. This compound is then converted into a CPD-diacylglycerol through a CTP phosphatidate cytididyltransferase. CPD-diacylglycerol can be transformed either into an L-1-phosphatidylserine or an L-1-phosphatidylglycerol-phosphate through a phosphatidylserine synthase or a phosphatidylglycerophosphate synthase, respectively. The L-1-phosphatidylserine transforms into L-1-phosphatidylethanolamine through a phosphatidylserine decarboxylase. On the other hand, L-1-phosphatidylglycerol-phosphate gets transformed into an L-1-phosphatidyl-glycerol through a phosphatidylglycerophosphatase. These 2 products combine to produce a cardiolipin and an ethanolamine. The L-1 phosphatidyl-glycerol can also interact with cardiolipin synthase resulting in a glycerol and a cardiolipin.

Proteins:
1-acyl-sn-glycerol-3-phosphate acyltransferase (plsC, P26647); Cardiolipin synthase (clsA, P0A6H8); Glycerol-3-phosphate dehydrogenase [NAD(P)+] (gpsA, P0A6S7); Phosphatidylglycerophosphatase A (pgpA, P18200); Putative cardiolipin synthase ybhO (clsB, P0AA84); Acyl carrier protein (acpP, P0A6A8); Glycerol-3-phosphate acyltransferase (plsB, P0A7A7); CDP-diacylglycerol--glycerol-3-phosphate 3-phosphatidyltransferase (pgsA, P0ABF8); Phosphatidate cytidylyltransferase (cdsA, P0ABG1); Phosphatidylglycerophosphatase B (pgpB, P0A924)

Metabolites:
CDP-DG(10:0(3-OH)/15:0cyclo); CL(10:0(3-OH)/15:0cyclo/10:0(3-OH)/15:0cyclo); Coenzyme A; Cytidine monophosphate; Cytidine triphosphate; DG(10:0(3-OH)/15:0cyclo/0:0); DG(19:1(9Z)/18:1(9Z)/0:0); Dihydroxyacetone phosphate; Glycerol; Glycerol 3-phosphate; Hydrogen Ion; LPA(18:1(9Z)/0:0); NADP; NADPH; Octadecenoyl-CoA (N-C18:1CoA); PG(10:0(3-OH)/15:0cyclo); PGP(10:0(3-OH)/15:0cyclo); Phosphate; Pyrophosphate; Stearoyl-CoA; Water

Reactions:
1. Cytidine triphosphate + Hydrogen Ion + 2 DG(10:0(3-OH)/15:0cyclo/0:0) => Pyrophosphate + 2 CDP-DG(10:0(3-OH)/15:0cyclo); catalysed by Phosphatidate cytidylyltransferase (cdsA)
2. Dihydroxyacetone phosphate + Hydrogen Ion + NADPH => NADP + Glycerol 3-phosphate; catalysed by glycerol-3-phosphate dehydrogenase (aerobic) (gpsA); EC 1.1.1.94
3. 2 CDP-DG(10:0(3-OH)/15:0cyclo) + Glycerol 3-phosphate => Cytidine monophosphate + 2 PGP(10:0(3-OH)/15:0cyclo) + Hydrogen Ion; catalysed by CDP-diacylglycerol--glycerol-3-phosphate 3-phosphatidyltransferase (pgsA)
4. Water + 2 PGP(10:0(3-OH)/15:0cyclo) => 2 PG(10:0(3-OH)/15:0cyclo) + Phosphate; catalysed by phosphatidylglycerophosphatase (pgpB, pgpA)
5. 2 PG(10:0(3-OH)/15:0cyclo) => Glycerol + CL(10:0(3-OH)/15:0cyclo/10:0(3-OH)/15:0cyclo); catalysed by cardiolipin synthase (clsB, clsA)
6. Acyl carrier protein (acpP) + Glycerol 3-phosphate => Acyl carrier protein (acpP) + LPA(18:1(9Z)/0:0); catalysed by Glycerol-3-phosphate acyltransferase (plsB)
7. LPA(18:1(9Z)/0:0) + Stearoyl-CoA => Coenzyme A + DG(19:1(9Z)/18:1(9Z)/0:0); catalysed by 1-acyl-sn-glycerol-3-phosphate acyltransferase (plsC)
8. Acyl carrier protein (acpP) + LPA(18:1(9Z)/0:0) => Acyl carrier protein (acpP) + DG(19:1(9Z)/18:1(9Z)/0:0); catalysed by 1-acyl-sn-glycerol-3-phosphate acyltransferase (plsC)
9. Octadecenoyl-CoA (N-C18:1CoA) + Glycerol 3-phosphate => Coenzyme A + LPA(18:1(9Z)/0:0); catalysed by Glycerol-3-phosphate acyltransferase (plsB)

Linked pathways:
glycolysis and pyruvate dehydrogenase (SMP00807)

References:
PMID 26443744, PMID 8041620, PMID 9278503, PMID 16738553, PMID 10074094, PMID 6251087, PMID 6997313, PMID 1557036, PMID 2995358, PMID 2002065, PMID 9205837, PMID 3042771, PMID 7610040, PMID 3003065, PMID 8195097, PMID 9097040, PMID 2846511, PMID 8940025

Pathway: Phospholipid Biosynthesis CL(10:0(3-OH)/15:0cycw5/10:0(3-OH)/15:0cycw5) (SMP0001916, PW001902)